Cardiolipin Biosynthesis CL(i-14:0/a-17:0/23:0/24:0) (SMP0421664)

Organism: Mus musculus
Category: Metabolite Pathway / Metabolic

Description:
Cardiolipin (CL) is an important component of the inner mitochondrial membrane where it constitutes about 20% of the total lipid composition. It is essential for the optimal function of numerous enzymes that are involved in mitochondrial energy metabolism (Wikipedia). Cardiolipin biosynthesis occurs mainly in the mitochondria, but there also exists an alternative synthesis route for CDP-diacylglycerol that takes place in the endoplasmic reticulum. This second route may supplement this pathway. All membrane-localized enzymes are coloured dark green in the image. First, dihydroxyacetone phosphate (or glycerone phosphate) from glycolysis is used by the cytosolic enzyme glycerol-3-phosphate dehydrogenase [NAD(+)] to synthesize sn-glycerol 3-phosphate. Second, the mitochondrial outer membrane enzyme glycerol-3-phosphate acyltransferase esterifies an acyl-group to the sn-1 position of sn-glycerol 3-phosphate to form 1-acyl-sn-glycerol 3-phosphate (lysophosphatidic acid or LPA). Third, the enzyme 1-acyl-sn-glycerol-3-phosphate acyltransferase converts LPA into phosphatidic acid (PA or 1,2-diacyl-sn-glycerol 3-phosphate) by esterifying an acyl-group to the sn-2 position of the glycerol backbone. PA is then transferred to the inner mitochondrial membrane to continue cardiolipin synthesis. Fourth, magnesium-dependent phosphatidate cytidylyltransferase catalyzes the conversion of PA into CDP-diacylglycerol. Fifth, CDP-diacylglycerol--glycerol-3-phosphate 3-phosphatidyltransferase synthesizes phosphatidylglycerophosphate (PGP). Sixth, phosphatidylglycerophosphatase and protein-tyrosine phosphatase dephosphorylates PGP to form phosphatidylglycerol (PG). Last, cardiolipin synthase catalyzes the synthesis of cardiolipin by transferring a phosphatidyl group from a second CDP-diacylglycerol to PG. It requires a divalent metal cation cofactor.

References:
PMID 3027100, PMID 3755721, PMID 3015943, PMID 1721057, PMID 16682971, PMID 16141072